AGORA2 Salmonella enterica subsp enterica serovar Paratyphi A str ZJ98 53: Inositol phosphate metabolism
Organism: Salmonella enterica subsp enterica serovar Paratyphi A str ZJ98 53
3 reactions and 1 gene.

- H2O + 1D-myo-inositol 1-phosphate(2-) → myo-inositol + phosphate in the cytosol. Myo-Inositol 1-Phosphatase (EC 3.1.3.25), encoded by ZJSPA_RS08270. Rhea 27673; KEGG R01185; MetaNetX MNXR101570.
- H2O + 1D-myo-inositol 3-phosphate(2-) → myo-inositol + phosphate in the cytosol. Myo-Inositol 3-Phosphatase (EC 3.1.3.25), encoded by ZJSPA_RS08270. Rhea 30742; KEGG R01187; MetaNetX MNXR101574.
- H2O + 1D-myo-inositol 4-phosphate(2-) → myo-inositol + phosphate in the cytosol. Myo-Inositol 4-Phosphatase (EC 3.1.3.25), encoded by ZJSPA_RS08270. Rhea 30738; KEGG R01186; MetaNetX MNXR101579.